Nitrogen cycle - Turicimonas muris YL45
KEGG pathway tmuy01310
Organism: Turicimonas muris YL45 (Prokaryotes > Bacteria > Betaproteobacteria > Burkholderiales)
Genes are placed on KEGG's reference pathway by orthology. The organism may not use every step.
Only part of this genome's gene assignments is listed here.
Class: Pathway map

Reactions:
  Nitrate => Nitrite. Nitrite + Acceptor + H2O <=> Nitrate + Reduced acceptor (R00798, EC 1.7.99.-). Catalysed by nitrate reductase (cytochrome): napA (I5Q81_03860).
  Nitrate => Nitrite. 2 Ferrocytochrome + Nitrate <=> 2 Ferricytochrome + Nitrite + H2O (R03071, EC 1.9.6.1). Catalysed by nitrate reductase (cytochrome): napA.
